Organism: Mus musculus
Category: Metabolite Pathway / Metabolic
Propagated by homology from SMP0032772

Steps:
1. NADH + Dihydroxyacetone phosphate + Hydrogen Ion => NAD + Glycerol 3-phosphate; catalysed by Glycerol-3-phosphate dehydrogenase [NAD(+)], cytoplasmic (Gpd1)
2. Palmityl-CoA + Glycerol 3-phosphate => Coenzyme A + LPA(16:0/0:0); catalysed by Glycerol-3-phosphate acyltransferase 1, mitochondrial (Gpam)
3. Transport: LPA(16:0/0:0) [Mitochondrial Outer Membrane] => LPA(16:0/0:0) [Endoplasmic Reticulum Membrane]
4. LPA(16:0/0:0) + Eicosadienoyl-CoA => Coenzyme A + PA(16:0/20:2(11Z,14Z)); catalysed by 1-acyl-sn-glycerol-3-phosphate acyltransferase beta (Agpat2)
5. Water + PA(16:0/20:2(11Z,14Z)) => DG(16:0/20:2(11Z,14Z)/0:0) + Phosphate; catalysed by Phosphatidate phosphatase LPIN1 (Lpin1)
6. Arachidonyl-CoA + DG(16:0/20:2(11Z,14Z)/0:0) => Coenzyme A + TG(16:0/20:2(11Z,14Z)/20:4(5Z,8Z,11Z,14Z)); catalysed by Diacylglycerol O-acyltransferase 1 (Dgat1)

Linked pathways:
Glycolysis via Dihydroxyacetone phosphate

Proteins:
Diacylglycerol O-acyltransferase 1 (Dgat1, Q9Z2A7); Glycerol-3-phosphate acyltransferase 1, mitochondrial (Gpam, Q61586); Phosphatidate phosphatase LPIN1 (Lpin1, Q91ZP3); 1-acyl-sn-glycerol-3-phosphate acyltransferase beta (Agpat2, Q8K3K7); Glycerol-3-phosphate dehydrogenase [NAD(+)], cytoplasmic (Gpd1, P13707)

Metabolites:
Arachidonyl-CoA; Coenzyme A; DG(16:0/20:2(11Z,14Z)/0:0); Dihydroxyacetone phosphate; Eicosadienoyl-CoA; Glycerol 3-phosphate; Hydrogen Ion; LPA(16:0/0:0); NAD; NADH; PA(16:0/20:2(11Z,14Z)); Palmityl-CoA; Phosphate; TG(16:0/20:2(11Z,14Z)/20:4(5Z,8Z,11Z,14Z)); Water

Summary:
A triglyceride (TG, triacylglycerol, TAG, or triacylglyceride) is an ester derived from glycerol and three fatty acids. Triglycerides are the main constituents of body fat in humans and other animals, as well as vegetable fat. They are also present in the blood to enable the bidirectional transference of adipose fat and blood glucose from the liver, and are a major component of human skin oils (Wikipedia). De novo biosynthesis of triglycerides is also known as the phosphatidic acid pathway, and it is mainly associated with the liver and adipose tissue. All membrane-localized enzymes are coloured dark green in the image. First, dihydroxyacetone phosphate (or glycerone phosphate) from glycolysis is used by the cytosolic enzyme glycerol-3-phosphate dehydrogenase [NAD(+)] to synthesize sn-glycerol 3-phosphate. Second, the mitochondrial outer membrane enzyme glycerol-3-phosphate acyltransferase esterifies an acyl-group to the sn-1 position of sn-glycerol 3-phosphate to form 1-acyl-sn-glycerol 3-phosphate (lysophosphatidic acid or LPA). The next three steps are localized to the endoplasmic reticulum membrane. The enzyme 1-acyl-sn-glycerol-3-phosphate acyltransferase converts LPA into phosphatidic acid (1,2-diacyl-sn-glycerol 3-phosphate) by esterifying an acyl-group to the sn-2 position of the glycerol backbone. Next, magnesium-dependent phosphatidate phosphatase catalyzes the conversion of phosphatidic acid into diacylglycerol. Last, the enzyme diacylglycerol O-acyltransferase synthesizes triacylglycerol from diacylglycerol and a fatty acyl-CoA.

References:
PMID 8944226, PMID 3027100, PMID 3755721, PMID 3015943, PMID 11792863, PMID 11138012, PMID 16141072

Pathway: De Novo Triacylglycerol Biosynthesis TG(16:0/20:2(11Z,14Z)/20:4(5Z,8Z,11Z,14Z)) (SMP0065355, PW066365)